Silicibacter_pomeroyi_DSS-3_SEED_model (yw595/SEED): Threonine degradation
Organism: Ruegeria pomeroyi
3 reactions and 4 genes.

1. L-Threonine acetaldehyde-lyase, EC 4.1.2.5
   L-Threonine <=> Glycine + Acetaldehyde  (cytosol)
   Genes: (peg.14) or (peg.3527)

2. Succinyl-CoA:glycine C-succinyl-transferase(decarboxylating), EC 2.3.1.37
   Acetyl-CoA + Glycine <=> CoA + L-2-Amino-acetoacetate  (cytosol)
   Genes: peg.3224

3. L-Threonine:NAD+ oxidoreductase, EC 1.1.1.103
   NAD + L-Threonine <=> NADH + H+ + L-2-Amino-acetoacetate  (cytosol)
   Genes: peg.3223

Genes: peg.14, peg.3527, peg.3224, peg.3223